EMBL GEMs Desulfomicrobium orale DSM 12838, a genome-scale metabolic model of Desulfomicrobium orale DSM 12838: subsystems with one or two reactions
The model file names no subsystems; reactions are grouped by the subsystem or pathway that their identifiers have in BiGG, VMH, KEGG or MetaCyc, so a group may be only a fragment of its pathway.

- FMN + H2O -> Phosphate + Riboflavin in the cytosol. ACP1 FMN (EC 3.1.3.2), encoded by WP_066604265.1.
Subsystem: Riboflavin metabolism

- ATP + Coenzyme A + Propionate (n-C3:0) -> AMP + Propanoyl-CoA + Diphosphate in the cytosol. Acetyl-CoA synthase (propionate) (EC 6.2.1.17), encoded by WP_066606462.1 or WP_066606721.1.
Subsystem: Propanoate metabolism

- 5-amino-1-(5-phospho-D-ribosyl)imidazole + H2O -> 4-Amino-5-hydroxymethyl-2-methylpyrimidine + Glycolaldehyde + 0.5 O2 + Phosphate in the cytosol. 4 amino 5 hydroxymethyl 2 methylpyrimidine synthetase, no gene assigned.
Subsystem: Coenzymes and prosthetic groups

- 5-amino-1-(5-phospho-D-ribosyl)imidazole + CO2 <-> 5-amino-1-(5-phospho-D-ribosyl)imidazole-4-carboxylate + H+ in the cytosol. Phosphoribosylaminoimidazole carboxylase (EC 4.1.1.21), encoded by WP_066605376.1.
Subsystem: IMP Biosynthesis

- H2O + Nicotinamide adenine dinucleotide + Indole 3 acetaldehyde -> 2 H+ + Nicotinamide adenine dinucleotide - reduced + Indole 3 acetate in the cytosol. Aldehyde dehydrogenase (indole-3-acetaldehyde, NAD) (EC 1.2.1.3), no gene assigned.
- 2-Oxoglutarate + L-Tryptophan <-> L-Glutamate + Indolepyruvate in the cytosol. Tryptophan transaminase (EC 2.6.1.27), encoded by WP_066602848.1 or WP_066607751.1 or WP_066607860.1.
Subsystem: Tryptophan metabolism

- 2-Demethylmenaquinone 8 + S-Adenosyl-L-methionine + H+ -> S-Adenosyl-L-homocysteine + Menaquinol 8 in the cytosol. S-adenosylmethione:2-demthylmenaquinone methyltransferase (menaquinone 8), encoded by WP_066603454.1.
Subsystem: Ubiquinone Biosynthesis

- Beta-Alanine + Pyruvate <-> L-Alanine + Malonate semialdehyde in the cytosol. B alanine pyruvate aminotransferase (EC 2.6.1.18), no gene assigned.
Subsystem: beta-Alanine metabolism

- Adenosine 5'-phosphosulfate + Reduced thioredoxin -> AMP + 2 H+ + Sulfite + Oxidized thioredoxin in the cytosol. Adenosine 5'-phosphosulfate reductase; (EC 1.8.4.10), encoded by WP_066605239.1.
- 5 H+ + 3 Nicotinamide adenine dinucleotide phosphate - reduced + Sulfite -> 3 H2O + Hydrogen sulfide + 3 Nicotinamide adenine dinucleotide phosphate in the cytosol. Sulfite reductase (NADPH2) (EC 1.8.1.2), no gene assigned.
Subsystem: Sulfur metabolism

- Betaine aldehyde + H2O + Nicotinamide adenine dinucleotide -> Glycine betaine + 2 H+ + Nicotinamide adenine dinucleotide - reduced in the cytosol. Betaine-aldehyde dehydrogenase (EC 1.2.1.8), no gene assigned.
Subsystem: Glycine, serine and threonine metabolism

- Coenzyme A + 4 H+ + O-Succinylbenzoyl-CoA <-> Succinyl-CoA + Benzoyl-CoA in the cytosol. Benzoylsuccinyl-CoA thiolase, no gene assigned.
- 4 H+ + Succinyl-CoA + Benzoate <-> Succinate + Benzoyl-CoA in the cytosol. Succinyl:benzoate CoA transferase, no gene assigned.
Subsystem: Aromatic Compound degradation

- Choline + Nicotinamide adenine dinucleotide -> Betaine aldehyde + H+ + Nicotinamide adenine dinucleotide - reduced in the cytosol. Choline dehydrogenase (EC 1.1.1.1), encoded by WP_066605598.1.
Subsystem: Other Amino Acid Metabolism

- ATP + Deoxyadenosine -> ADP + DAMP + H+ in the cytosol. Deoxyadenosine kinase (EC 2.7.1.76), no gene assigned.
- ATP + Deoxyguanosine -> ADP + DGMP + H+ in the cytosol. Deoxyguanosine kinase (EC 2.7.1.113, 2.7.1.145, 2.7.1.74), no gene assigned.
Subsystem: Purine metabolism

- ATP + Coenzyme A + Tetradecanoate (n-C14:0) -> AMP + Diphosphate + Tetradecanoyl-CoA (n-C14:0CoA) in the cytosol. Fatty acid  CoA ligase  tetradecanoate, encoded by WP_066607542.1 or WP_066607563.1.
Subsystem: Fatty Acid Degradation

- Flavin adenine dinucleotide reduced + Menaquinone 6 -> Flavin adenine dinucleotide oxidized + Menaquinol 6 in the cytosol. FADOX, no gene assigned.
Subsystem: Respiratory chain

- D-Fructose 1-phosphate <-> Dihydroxyacetone phosphate + D-Glyceraldehyde in the cytosol. D Fructose 1 phosphate D glyceraldehyde 3 phosphate lyase (EC 4.1.2.13), encoded by WP_066604610.1.
Subsystem: Fructose and mannose metabolism

- CO2 + H+ + Ferredoxin (reduced form 4:2) -> Formate + Ferredoxin (oxidized form 4:2) in the cytosol. Formate Dehydrogenase(Ferredoxin dependent), encoded by WP_066601968.1.
Subsystem: Wood Ljungadhl Pathway

- Fumarate + Menaquinol 6 -> Succinate + Menaquinone 6 in the cytosol. FRD5 (EC 1.3.99.1), encoded by WP_066603665.1 and WP_066603666.1 and WP_066608656.1.
- ATP + Bicarbonate + Pyruvate -> ADP + H+ + Oxaloacetate + Phosphate in the cytosol. Pyruvate carboxylase (EC 6.4.1.1), encoded by WP_066605539.1.
Subsystem: TCA cycle

- Flavin adenine dinucleotide oxidized [cytosol] + D-Gluconate [periplasm] <-> Flavin adenine dinucleotide reduced [cytosol] + 2-Dehydro-D-gluconate [periplasm]. GADktpp (EC 1.1.99.3), no gene assigned.
Subsystem: Glycolysis

- Glyoxylate + H+ + Nicotinamide adenine dinucleotide - reduced -> Glycolate + Nicotinamide adenine dinucleotide in the cytosol. Glycolate dehydrogenase (NAD) (EC 1.1.1.79), encoded by WP_066601500.1.
- Glyoxylate + H+ + Nicotinamide adenine dinucleotide phosphate - reduced -> Glycolate + Nicotinamide adenine dinucleotide phosphate in the cytosol. Glycolate dehydrogenase (NADP) (EC 1.1.1.79), encoded by WP_066601500.1.
Subsystem: Glyoxylate Metabolism

- Glycolate + O2 -> Glyoxylate + Hydrogen peroxide in the cytosol. Glycolate oxidase (EC 1.1.3.15), encoded by WP_066607415.1.
Subsystem: Glyoxylate and dicarboxylate metabolism

- CO2 + H2O <-> H+ + Bicarbonate in the cytosol. HCO3 equilibration reaction (EC 4.2.1.1), spontaneous (no gene).
Subsystem: Butanoate metabolism

- L-Homoserine + Nicotinamide adenine dinucleotide <-> L-Aspartate 4-semialdehyde + H+ + Nicotinamide adenine dinucleotide - reduced in the cytosol. HSDx (EC 1.1.1.3), encoded by WP_066602591.1.
Subsystem: Glycine, serine, alanine, and threonine metabolism

- Dihydroxyacetone phosphate -> Methylglyoxal + Phosphate in the cytosol. Methylglyoxal synthase (EC 4.2.3.3), encoded by WP_066608043.1 (can also be spontaneous).
- H+ + Methylglyoxal + Nicotinamide adenine dinucleotide phosphate - reduced -> L-Lactaldehyde + Nicotinamide adenine dinucleotide phosphate in the cytosol. L-Lactaldehyde:NADP+ 1-oxidoreductase (EC 1.2.1.49), no gene assigned.
Subsystem: Methylglyoxal Metabolism

- H2O + Maltose -> 2 D-Glucose in the cytosol. Alpha glucosidase (EC 3.2.1.20), encoded by WP_066604068.1.
Subsystem: Starch and sucrose metabolism

- Coenzyme A + Nicotinamide adenine dinucleotide + Propanal <-> H+ + Nicotinamide adenine dinucleotide - reduced + Propanoyl-CoA in the cytosol. Methylmalonate-semialdehyde dehydrogenase (propanol) (EC 1.2.1.87), encoded by WP_066603471.1.
Subsystem: 1 2 Propanediol Catabolism

- Coenzyme A + Malonate semialdehyde + Nicotinamide adenine dinucleotide -> Acetyl-CoA + CO2 + Nicotinamide adenine dinucleotide - reduced in the cytosol. Methylmalonate-semialdehyde dehydrogenase (malonic semialdehyde) (EC 1.2.1.27), encoded by WP_066603471.1.
Subsystem: Inositol Metabolism

- ATP + H2O -> ADP + H+ + Phosphate in the cytosol. Nucleoside-triphosphatase (ATP) (EC 3.6.4.9), encoded by WP_066601494.1 or WP_066602664.1.
- ATP + H2O -> ADP + H+ + Phosphate in the cytosol. ATP maintenance requirement (EC 3.6.1.15, 3.6.1.3, 3.6.1.5), spontaneous (no gene).
Subsystem: Biomass and maintenance functions

- Nitrate + Reduced thioredoxin -> H2O + Nitrite + Oxidized thioredoxin in the cytosol. NTRARz, encoded by WP_066606413.1.
Subsystem: Nitrite metabolism

- O2 + Pyridoxine -> Hydrogen peroxide + Pyridoxal in the cytosol. Pyridoxine oxidase (EC 1.4.3.5), encoded by WP_066606671.1.
Subsystem: Vitamin B6 metabolism

- ATP + D-Ribulose -> ADP + H+ + D-Ribulose 5-phosphate in the cytosol. RBK Dr (EC 2.7.1.16, 2.7.1.47), no gene assigned.
Subsystem: Pentose and glucuronate interconversions

- Isochorismate + Succinic semialdehyde -> 2-Succinyl-6-hydroxy-2,4-cyclohexadiene-1-carboxylate + Pyruvate in the cytosol. SHCHCS, no gene assigned.
Subsystem: Cofactor Metabolism

- Pyruvate + L-Serine <-> L-Alanine + Hydroxypyruvate in the cytosol. Serine-pyruvate aminotransferase (EC 2.6.1.51), encoded by WP_066603618.1.
Subsystem: Alanine, aspartate and glutamate metabolism

- H+ + Nicotinamide adenine dinucleotide phosphate - reduced + Succinyl-CoA <-> Coenzyme A + Nicotinamide adenine dinucleotide phosphate + Succinic semialdehyde in the cytosol. Succinyl-coA reductase (NADPH) (EC 1.2.1.76), encoded by WP_066608414.1.
Subsystem: Oxidoreduction of electron transfer metabolites

- ATP [cytosol] + H2O [cytosol] + Succinate [extracellular space] -> ADP [cytosol] + H+ [cytosol] + Phosphate [cytosol] + Succinate [cytosol]. Succinate transport via ABC system, encoded by WP_066606473.1.
Subsystem: SUCC transport

- DTDP-L-rhamnose + Nicotinamide adenine dinucleotide phosphate <-> DTDP-4-dehydro-6-deoxy-L-mannose + H+ + Nicotinamide adenine dinucleotide phosphate - reduced in the cytosol. DTDP-4-dehydrorhamnose reductase (EC 1.1.1.133), encoded by WP_066602717.1.
Subsystem: Lipopolysaccharide biosynthesis

- Hydrogen peroxide + Reduced thioredoxin -> 2 H2O + Oxidized thioredoxin in the cytosol. Hydrogen peroxide reductase (thioredoxin) (EC 1.11.1.16), encoded by WP_066605219.1 and WP_066606231.1.
Subsystem: Cofactor and Prosthetic Group Metabolism

- ATP [cytosol] + H2O [cytosol] + L-Threonine [extracellular space] -> ADP [cytosol] + H+ [cytosol] + Phosphate [cytosol] + L-Threonine [cytosol]. L-threonine transport via ABC system, encoded by (WP_066607899.1 and WP_066607901.1 and WP_066607904.1 and WP_066607907.1 and WP_066607910.1) or (WP_066608251.1 and WP_066608253.1 and WP_066608256.1 and WP_066608259.1 and WP_083518056.1).
Subsystem: ATP-driven transport